Glycerophospholipid metabolism in an organism or community that the file does not name
Subsystem of SRR9205599.asm1 (Gibbons-Lab/2021_microbiome_course_data), a genome-scale metabolic model of an organism or community that the file does not name. It holds 106 reactions and 17 genes.
The model file names no subsystems; reactions are grouped by the subsystem or pathway that their identifiers have in BiGG, VMH, KEGG or MetaCyc, so a group may be only a fragment of its pathway.

- 2-Acyl-sn-glycero-3-phosphoethanolamine (n-C14:0) + ATP + Tetradecanoate (n-C14:0) -> AMP + Phosphatidylethanolamine (ditetradecanoyl, n-C14:0) + Diphosphate in the cytosol. 2-acyl-glycerophospho-ethanolamine acyltransferase (n-C14:0), encoded by k141_63_193 or k141_69_2.
- 2-Acyl-sn-glycero-3-phosphoethanolamine (n-C16:0) + ATP + Hexadecanoate (n-C16:0) -> AMP + Phosphatidylethanolamine (dihexadecanoyl, n-C16:0) + Diphosphate in the cytosol. 2-acyl-glycerophospho-ethanolamine acyltransferase (n-C16:0) (EC 2.3.1.40), encoded by k141_63_193 or k141_69_2.
- 2-Acyl-sn-glycero-3-phosphoethanolamine (n-C18:0) + ATP + Octadecanoate (n-C18:0) -> AMP + Phosphatidylethanolamine (dioctadecanoyl, n-C18:0) + Diphosphate in the cytosol. 2-acyl-glycerophospho-ethanolamine acyltransferase (n-C18:0) (EC 2.3.1.40), encoded by k141_63_193 or k141_69_2.
- 2-Acyl-sn-glycero-3-phosphoethanolamine (n-C18:1) + ATP + Octadecenoate (n-C18:1) -> AMP + Phosphatidylethanolamine (dioctadec-11-enoyl, n-C18:1) + Diphosphate in the cytosol. 2-acyl-glycerophospho-ethanolamine acyltransferase (n-C18:1), encoded by k141_63_193 or k141_69_2.
- 2-Acyl-sn-glycero-3-phosphoglycerol (n-C16:0) + ATP + Hexadecanoate (n-C16:0) -> AMP + Phosphatidylglycerol (dihexadecanoyl, n-C16:0) + Diphosphate in the cytosol. 2-acyl-glycerophospho-glycerol acyltransferase (n-C16:0), encoded by k141_63_193 or k141_69_2.
- 2 Phosphatidylglycerol (dihexadecanoyl, n-C16:0) <-> Cardiolipin (tetrahexadecanoyl, n-C16:0) + Glycerol in the cytosol. Cardiolipin synthase (n-C16:0), encoded by k141_131_15.
- CDP-1,2-dihexadecanoylglycerol + Phosphatidylglycerol (dihexadecanoyl, n-C16:0) <-> Cardiolipin (tetrahexadecanoyl, n-C16:0) + CMP + H+ in the cytosol. CLS, no gene assigned.
- 2-Acyl-sn-glycero-3-phosphoglycerol (n-C18:1) + ATP + Octadecenoate (n-C18:1) -> AMP + Phosphatidylglycerol (dioctadec-11-enoyl, n-C18:1) + Diphosphate in the cytosol. 2-acyl-glycerophospho-glycerol acyltransferase (n-C18:1), encoded by k141_63_193 or k141_69_2.
- Dodecanoyl-ACP (n-C12:0ACP) + H+ + Phosphate -> Acyl carrier protein + Dodecanoly-phosphate (n-C12:0) in the cytosol. Acyl-(acyl carrier protein):phosphate acyltransferase (C12:0), encoded by k141_68_26.
- Dodecanoly-phosphate (n-C12:0) + Glycerol 3-phosphate -> 1-dodecanoyl-sn-glycerol 3-phosphate + H+ + Phosphate in the cytosol. Acyl-phosphate:glycerol-3-phosphate acyltransferase (C12:0), no gene assigned.
- 1-dodecanoyl-sn-glycerol 3-phosphate + Dodecanoyl-ACP (n-C12:0ACP) -> Acyl carrier protein + 1,2-didodecanoyl-sn-glycerol 3-phosphate in the cytosol. 1-tetradecanoyl-sn-glycerol 3-phosphate O-acyltransferase (n-C12:0) (EC 2.3.1.51), encoded by k141_80_10.
- CTP + H+ + 1,2-didodecanoyl-sn-glycerol 3-phosphate -> CDP-1,2-didodecanoylglycerol + Diphosphate in the cytosol. CDP-diacylglycerol synthetase (n-C12:0) (EC 2.7.7.41), encoded by k141_36_19 or k141_90_53.
- CDP-1,2-didodecanoylglycerol + Glycerol 3-phosphate -> CMP + H+ + Phosphatidylglycerophosphate (didodecanoyl, n-C12:0) in the cytosol. Phosphatidylglycerol synthase (n-C12:0) (EC 2.7.8.5), no gene assigned.
- H2O + Phosphatidylglycerophosphate (didodecanoyl, n-C12:0) -> Phosphatidylglycerol (didodecanoyl, n-C12:0) + Phosphate in the cytosol. Phosphatidylglycerol phosphate phosphatase (n-C14:0) (EC 3.1.3.27), encoded by k141_100_139.
- CDP-1,2-didodecanoylglycerol + L-Serine -> CMP + H+ + Phosphatidylserine (didodecanoyl, n-C12:0) in the cytosol. Phosphatidylserine syntase (n-C12:0) (EC 2.7.8.8), encoded by k141_63_129.
- H+ + Phosphatidylserine (didodecanoyl, n-C12:0) -> CO2 + Phosphatidylethanolamine (didodecanoyl, n-C12:0) in the cytosol. Phosphatidylserine decarboxylase (n-C12:0) (EC 4.1.1.65), encoded by k141_63_130.
- H+ + Phosphate + Cis-tetradec-7-enoyl-[acyl-carrier protein] (n-C14:1) -> Acyl carrier protein + Tetradecanoyl-phosphate (n-C14:1) in the cytosol. Acyl-(acyl carrier protein):phosphate acyltransferase (C14:1), encoded by k141_68_26.
- H2O + Tetradecanoyl-phosphate (n-C14:1) -> 2 H+ + Phosphate + Tetradecenoate (n-C14:1) in the cytosol. Acylphosphatase (C14:1), no gene assigned.
- 2-Acyl-sn-glycero-3-phosphoethanolamine (n-C14:1) + ATP + Tetradecenoate (n-C14:1) -> AMP + Phosphatidylethanolamine (ditetradec-7-enoyl, n-C14:1) + Diphosphate in the cytosol. 2-acyl-glycerophospho-ethanolamine acyltransferase (n-C14:1), encoded by k141_63_193 or k141_69_2.
- 2-Acyl-sn-glycero-3-phosphoglycerol (n-C14:1) + ATP + Tetradecenoate (n-C14:1) -> AMP + Phosphatidylglycerol (ditetradec-7-enoyl, n-C14:1) + Diphosphate in the cytosol. 2-acyl-glycerophospho-glycerol acyltransferase (n-C14:1), encoded by k141_63_193 or k141_69_2.
- H+ + Cis-hexadec-9-enoyl-[acyl-carrier protein] (n-C16:1) + Phosphate -> Acyl carrier protein + Hexadecanoyl-phosphate (n-C16:1) in the cytosol. Acyl-(acyl carrier protein):phosphate acyltransferase (C16:1), encoded by k141_68_26.
- H2O + Hexadecanoyl-phosphate (n-C16:1) -> 2 H+ + Hexadecenoate (n-C16:1) + Phosphate in the cytosol. Acylphosphatase (C16:1), no gene assigned.
- 2-Acyl-sn-glycero-3-phosphoethanolamine (n-C16:1) + ATP + Hexadecenoate (n-C16:1) -> AMP + Phosphatidylethanolamine (dihexadec-9enoyl, n-C16:1) + Diphosphate in the cytosol. 2-acyl-glycerophospho-ethanolamine acyltransferase (n-C16:1), encoded by k141_63_193 or k141_69_2.
- 2-Acyl-sn-glycero-3-phosphoglycerol (n-C16:1) + ATP + Hexadecenoate (n-C16:1) -> AMP + Phosphatidylglycerol (dihexadec-9-enoyl, n-C16:1) + Diphosphate in the cytosol. 2-acyl-glycerophospho-glycerol acyltransferase (n-C16:1), encoded by k141_63_193 or k141_69_2.
- 1,2-Diacyl-sn-glycerol (didodecanoyl, n-C12:0) + ATP -> ADP + H+ + 1,2-didodecanoyl-sn-glycerol 3-phosphate in the cytosol. Diacylglycerol kinase (n-C12:0), no gene assigned.
- 1,2-Diacyl-sn-glycerol (ditetradecanoyl, n-C14:0) + ATP -> ADP + H+ + 1,2-ditetradecanoyl-sn-glycerol 3-phosphate in the cytosol. Diacylglycerol kinase (n-C14:0), no gene assigned.
- CTP + H+ + 1,2-ditetradecanoyl-sn-glycerol 3-phosphate -> CDP-1,2-ditetradecanoylglycerol + Diphosphate in the cytosol. CDP-diacylglycerol synthetase (n-C14:0) (EC 2.7.7.41), encoded by k141_36_19 or k141_90_53.
- CDP-1,2-ditetradecanoylglycerol + Glycerol 3-phosphate -> CMP + H+ + Phosphatidylglycerophosphate (ditetradecanoyl, n-C14:0) in the cytosol. Phosphatidylglycerol synthase (n-C14:0), no gene assigned.
- H2O + Phosphatidylglycerophosphate (ditetradecanoyl, n-C14:0) -> Phosphatidylglycerol (ditetradecanoyl, n-C14:0) + Phosphate in the cytosol. Phosphatidylglycerol phosphate phosphatase (n-C14:0), encoded by k141_100_139.
- 1,2-Diacyl-sn-glycerol (ditetradec-7-enoyl, n-C14:1) + ATP -> ADP + H+ + 1,2-ditetradec-7-enoyl-sn-glycerol 3-phosphate in the cytosol. Diacylglycerol kinase (n-C14:1), no gene assigned.
- CTP + H+ + 1,2-ditetradec-7-enoyl-sn-glycerol 3-phosphate -> CDP-1,2-ditetradec-7-enoylglycerol + Diphosphate in the cytosol. CDP-diacylglycerol synthetase (n-C14:1) (EC 2.7.7.41), encoded by k141_36_19 or k141_90_53.
- CDP-1,2-ditetradec-7-enoylglycerol + Glycerol 3-phosphate -> CMP + H+ + Phosphatidylglycerophosphate (ditetradec-7-enoyl, n-C14:1) in the cytosol. Phosphatidylglycerol synthase (n-C14:1), no gene assigned.
- H2O + Phosphatidylglycerophosphate (ditetradec-7-enoyl, n-C14:1) -> Phosphatidylglycerol (ditetradec-7-enoyl, n-C14:1) + Phosphate in the cytosol. Phosphatidylglycerol phosphate phosphatase (n-C14:1), encoded by k141_100_139.
- CDP-1,2-ditetradec-7-enoylglycerol + L-Serine -> CMP + H+ + Phosphatidylserine (ditetradec-7-enoyl, n-C14:1) in the cytosol. Phosphatidylserine syntase (n-C14:1), encoded by k141_63_129.
- H+ + Phosphatidylserine (ditetradec-7-enoyl, n-C14:1) -> CO2 + Phosphatidylethanolamine (ditetradec-7-enoyl, n-C14:1) in the cytosol. Phosphatidylserine decarboxylase (n-C14:1), encoded by k141_63_130.
- 1,2-Diacyl-sn-glycerol (dihexadecanoyl, n-C16:0) + ATP -> ADP + H+ + 1,2-dihexadecanoyl-sn-glycerol 3-phosphate in the cytosol. Diacylglycerol kinase (n-C16:0) (EC 2.7.1.107), no gene assigned.
- CTP + H+ + 1,2-dihexadecanoyl-sn-glycerol 3-phosphate -> CDP-1,2-dihexadecanoylglycerol + Diphosphate in the cytosol. CDP-diacylglycerol synthetase (n-C16:0) (EC 2.7.7.41), encoded by k141_36_19 or k141_90_53.
- CDP-1,2-dihexadecanoylglycerol + Glycerol 3-phosphate -> CMP + H+ + Phosphatidylglycerophosphate (dihexadecanoyl, n-C16:0) in the cytosol. Phosphatidylglycerol synthase (n-C16:0) (EC 2.7.8.5), encoded by k141_100_137.
- H2O + Phosphatidylglycerophosphate (dihexadecanoyl, n-C16:0) -> Phosphatidylglycerol (dihexadecanoyl, n-C16:0) + Phosphate in the cytosol. Phosphatidylglycerol phosphate phosphatase (n-C16:0) (EC 3.1.3.27), encoded by k141_100_139.
- 1,2-Diacyl-sn-glycerol (dihexadec-9-enoyl, n-C16:1) + ATP -> ADP + H+ + 1,2-dihexadec-9-enoyl-sn-glycerol 3-phosphate in the cytosol. Diacylglycerol kinase (n-C16:1), no gene assigned.
- CTP + H+ + 1,2-dihexadec-9-enoyl-sn-glycerol 3-phosphate -> CDP-1,2-dihexadec-9-enoylglycerol + Diphosphate in the cytosol. CDP-diacylglycerol synthetase (n-C16:1) (EC 2.7.7.41), encoded by k141_36_19 or k141_90_53.
- CDP-1,2-dihexadec-9-enoylglycerol + Glycerol 3-phosphate -> CMP + H+ + Phosphatidylglycerophosphate (dihexadec-9-enoyl, n-C16:1) in the cytosol. Phosphatidylglycerol synthase (n-C16:1) (EC 2.7.8.5), no gene assigned.
- H2O + Phosphatidylglycerophosphate (dihexadec-9-enoyl, n-C16:1) -> Phosphatidylglycerol (dihexadec-9-enoyl, n-C16:1) + Phosphate in the cytosol. Phosphatidylglycerol phosphate phosphatase (n-C16:1) (EC 3.1.3.27), encoded by k141_100_139.
- CDP-1,2-dihexadec-9-enoylglycerol + L-Serine -> CMP + H+ + Phosphatidylserine (dihexadec-9-enoyl, n-C16:1) in the cytosol. Phosphatidylserine syntase (n-C16:1) (EC 2.7.8.8), encoded by k141_63_129.
- H+ + Phosphatidylserine (dihexadec-9-enoyl, n-C16:1) -> CO2 + Phosphatidylethanolamine (dihexadec-9enoyl, n-C16:1) in the cytosol. Phosphatidylserine decarboxylase (n-C16:1) (EC 4.1.1.65), encoded by k141_63_130.
- 1,2-Diacyl-sn-glycerol (dioctadecanoyl, n-C18:0) + ATP -> ADP + H+ + 1,2-dioctadecanoyl-sn-glycerol 3-phosphate in the cytosol. Diacylglycerol kinase (n-C18:0), no gene assigned.
- CTP + H+ + 1,2-dioctadecanoyl-sn-glycerol 3-phosphate -> CDP-1,2-dioctadecanoylglycerol + Diphosphate in the cytosol. CDP-diacylglycerol synthetase (n-C18:0) (EC 2.7.7.41), encoded by k141_36_19 or k141_90_53.
- CDP-1,2-dioctadecanoylglycerol + Glycerol 3-phosphate -> CMP + H+ + Phosphatidylglycerophosphate (dioctadecanoyl, n-C18:0) in the cytosol. Phosphatidylglycerol synthase (n-C18:0) (EC 2.7.8.5), no gene assigned.
- H2O + Phosphatidylglycerophosphate (dioctadecanoyl, n-C18:0) -> Phosphatidylglycerol (dioctadecanoyl, n-C18:0) + Phosphate in the cytosol. Phosphatidylglycerol phosphate phosphatase (n-C18:0) (EC 3.1.3.27), encoded by k141_100_139.
- 1,2-Diacyl-sn-glycerol (dioctadec-11-enoyl, n-C18:1) + ATP -> ADP + H+ + 1,2-dioctadec-11-enoyl-sn-glycerol 3-phosphate in the cytosol. Diacylglycerol kinase (n-C18:1), no gene assigned.
- CTP + H+ + 1,2-dioctadec-11-enoyl-sn-glycerol 3-phosphate -> CDP-1,2-dioctadec-11-enoylglycerol + Diphosphate in the cytosol. CDP-diacylglycerol synthetase (n-C18:1) (EC 2.7.7.41), encoded by k141_36_19 or k141_90_53.
- CDP-1,2-dioctadec-11-enoylglycerol + Glycerol 3-phosphate -> CMP + H+ + Phosphatidylglycerophosphate (dioctadec-11-enoyl, n-C18:1) in the cytosol. Phosphatidylglycerol synthase (n-C18:1) (EC 2.7.8.5), no gene assigned.
- H2O + Phosphatidylglycerophosphate (dioctadec-11-enoyl, n-C18:1) -> Phosphatidylglycerol (dioctadec-11-enoyl, n-C18:1) + Phosphate in the cytosol. Phosphatidylglycerol phosphate phosphatase (n-C18:1) (EC 3.1.3.27), encoded by k141_100_139.
- Dihydroxyacetone phosphate + H+ + NADH <-> Glycerol 3-phosphate + NAD+ in the cytosol. Glycerol 3 phosphate dehydrogenase  NAD (EC 1.1.1.8, 1.1.1.94), encoded by k141_155_74.
- Dodecanoyl-ACP (n-C12:0ACP) + Glycerol 3-phosphate -> 1-dodecanoyl-sn-glycerol 3-phosphate + Acyl carrier protein in the cytosol. Glycerol-3-phosphate acyltransferase (C12:0) (EC 2.3.1.15), encoded by k141_68_26.
- Glycerol 3-phosphate + Cis-tetradec-7-enoyl-[acyl-carrier protein] (n-C14:1) -> 1-tetradec-7-enoyl-sn-glycerol 3-phosphate + Acyl carrier protein in the cytosol. Glycerol-3-phosphate acyltransferase (C14:1) (EC 2.3.1.15), encoded by k141_68_26.
- 1-tetradec-7-enoyl-sn-glycerol 3-phosphate + Cis-tetradec-7-enoyl-[acyl-carrier protein] (n-C14:1) -> Acyl carrier protein + 1,2-ditetradec-7-enoyl-sn-glycerol 3-phosphate in the cytosol. 1-tetradec-7-enoyl-sn-glycerol 3-phosphate O-acyltransferase (n-C14:1) (EC 2.3.1.51), encoded by k141_80_10.
- Glycerol 3-phosphate + Cis-hexadec-9-enoyl-[acyl-carrier protein] (n-C16:1) -> 1-hexadec-9-enoyl-sn-glycerol 3-phosphate + Acyl carrier protein in the cytosol. Glycerol-3-phosphate acyltransferase (C16:1) (EC 2.3.1.15), encoded by k141_68_26.
- 1-hexadec-9-enoyl-sn-glycerol 3-phosphate + Cis-hexadec-9-enoyl-[acyl-carrier protein] (n-C16:1) -> Acyl carrier protein + 1,2-dihexadec-9-enoyl-sn-glycerol 3-phosphate in the cytosol. 1-hexadec-7-enoyl-sn-glycerol 3-phosphate O-acyltransferase (n-C16:1) (EC 2.3.1.51), encoded by k141_80_10.
- 2-Acyl-sn-glycero-3-phosphoethanolamine (n-C12:0) + H2O -> Dodecanoate (n-C12:0) + Sn-Glycero-3-phosphoethanolamine + H+ in the cytosol. Lysophospholipase L2 (2-acylglycerophosphoethanolamine, n-C12:0), no gene assigned.
- 2-Acyl-sn-glycero-3-phosphoethanolamine (n-C12:0) + ATP + Dodecanoate (n-C12:0) -> AMP + Phosphatidylethanolamine (didodecanoyl, n-C12:0) + Diphosphate in the cytosol. 2-acyl-glycerophospho-ethanolamine acyltransferase (n-C12:0), encoded by k141_63_193 or k141_69_2.
- 2-Acyl-sn-glycero-3-phosphoglycerol (n-C12:0) + ATP + Dodecanoate (n-C12:0) -> AMP + Phosphatidylglycerol (didodecanoyl, n-C12:0) + Diphosphate in the cytosol. 2-acyl-glycerophospho-glycerol acyltransferase (n-C12:0), encoded by k141_63_193 or k141_69_2.
- Sn-Glycero-3-phosphoethanolamine + H2O -> Ethanolamine + Glycerol 3-phosphate + H+ in the cytosol. Glycerophosphodiester phosphodiesterase (Glycerophosphoethanolamine) (EC 3.1.4.2, 3.1.4.46), encoded by k141_101_8 or k141_157_31 or k141_80_47 or k141_87_26.
- 2-Acyl-sn-glycero-3-phosphoethanolamine (n-C14:1) + H2O -> Sn-Glycero-3-phosphoethanolamine + H+ + Tetradecenoate (n-C14:1) in the cytosol. Lysophospholipase L2 (2-acylglycerophosphoethanolamine, n-C14:1), no gene assigned.
- 2-Acyl-sn-glycero-3-phosphoethanolamine (n-C16:1) + H2O -> Sn-Glycero-3-phosphoethanolamine + H+ + Hexadecenoate (n-C16:1) in the cytosol. Lysophospholipase L2 (2-acylglycerophosphoethanolamine, n-C16:1), no gene assigned.
- 2-Acyl-sn-glycero-3-phosphoglycerol (n-C12:0) + H2O -> Dodecanoate (n-C12:0) + Glycerophosphoglycerol + H+ in the cytosol. Lysophospholipase L2 (2-acylglycerophosphoglycerol, n-C12:0), no gene assigned.
- Glycerophosphoglycerol + H2O -> Glycerol 3-phosphate + Glycerol + H+ in the cytosol. Glycerophosphodiester phosphodiesterase (Glycerophosphoglycerol) (EC 3.1.4.46), encoded by k141_101_8 or k141_157_31 or k141_87_26.
- H2O + Phosphatidylglycerophosphate (didodecanoyl, n-C12:0) -> Phosphatidylglycerol (didodecanoyl, n-C12:0) + Phosphate in the periplasm. Phosphatidylglycerol phosphate phosphatase (periplasm, n-C14:0) (EC 3.1.3.27), encoded by k141_100_139.
- 2 Phosphatidylglycerol (didodecanoyl, n-C12:0) <-> Cardiolipin (tetradodecanoyl, n-C12:0) + Glycerol in the periplasm. Cardiolipin synthase (periplasmic, n-C12:0), encoded by k141_131_15 or k141_99_18.
- Cardiolipin (tetradodecanoyl, n-C12:0) + H2O -> H+ + 1,2-didodecanoyl-sn-glycerol 3-phosphate + Phosphatidylglycerol (didodecanoyl, n-C12:0) in the periplasm. Cardiolipin hydrolase (periplasm, n-C12:0), no gene assigned.
- H2O + 1,2-didodecanoyl-sn-glycerol 3-phosphate -> 1,2-Diacyl-sn-glycerol (didodecanoyl, n-C12:0) + Phosphate in the periplasm. Phosphatidate phosphatase (periplasmic, n-C12:0), no gene assigned.
- H2O + Phosphatidylglycerol (didodecanoyl, n-C12:0) -> 2-Acyl-sn-glycero-3-phosphoglycerol (n-C12:0) + Dodecanoate (n-C12:0) + H+ in the periplasm. Phospholipase A1 (phosphatidylglycerol, n-C12:0) (periplasm), no gene assigned.
- 2 Phosphatidylglycerol (ditetradecanoyl, n-C14:0) <-> Cardiolipin (tetratetradecanoyl, n-C14:0) + Glycerol in the periplasm. Cardiolipin synthase (periplasmic, n-C14:0), encoded by k141_131_15 or k141_99_18.
- Cardiolipin (tetratetradecanoyl, n-C14:0) + H2O -> H+ + 1,2-ditetradecanoyl-sn-glycerol 3-phosphate + Phosphatidylglycerol (ditetradecanoyl, n-C14:0) in the periplasm. Cardiolipin hydrolase (periplasm, n-C14:0), no gene assigned.
- H2O + 1,2-ditetradecanoyl-sn-glycerol 3-phosphate -> 1,2-Diacyl-sn-glycerol (ditetradecanoyl, n-C14:0) + Phosphate in the periplasm. Phosphatidate phosphatase (periplasmic, n-C14:0), no gene assigned.
- 2 Phosphatidylglycerol (ditetradec-7-enoyl, n-C14:1) <-> Cardiolipin (tetratetradec-7-enoyl, n-C14:1) + Glycerol in the periplasm. Cardiolipin synthase (periplasmic, n-C14:1), encoded by k141_131_15 or k141_99_18.
- Cardiolipin (tetratetradec-7-enoyl, n-C14:1) + H2O -> H+ + 1,2-ditetradec-7-enoyl-sn-glycerol 3-phosphate + Phosphatidylglycerol (ditetradec-7-enoyl, n-C14:1) in the periplasm. Cardiolipin hydrolase (periplasm, n-C14:1), no gene assigned.
- H2O + 1,2-ditetradec-7-enoyl-sn-glycerol 3-phosphate -> 1,2-Diacyl-sn-glycerol (ditetradec-7-enoyl, n-C14:1) + Phosphate in the periplasm. Phosphatidate phosphatase (periplasmic, n-C14:1), no gene assigned.
- H2O + Phosphatidylglycerol (ditetradec-7-enoyl, n-C14:1) -> 2-Acyl-sn-glycero-3-phosphoglycerol (n-C14:1) + H+ + Tetradecenoate (n-C14:1) in the periplasm. Phospholipase A1 (phosphatidylglycerol, n-C14:1) (periplasm), no gene assigned.
- 2 Phosphatidylglycerol (dihexadecanoyl, n-C16:0) <-> Cardiolipin (tetrahexadecanoyl, n-C16:0) + Glycerol in the periplasm. Cardiolipin synthase (periplasmic, n-C16:0), encoded by k141_131_15 or k141_99_18.
- Cardiolipin (tetrahexadecanoyl, n-C16:0) + H2O -> H+ + 1,2-dihexadecanoyl-sn-glycerol 3-phosphate + Phosphatidylglycerol (dihexadecanoyl, n-C16:0) in the periplasm. Cardiolipin hydrolase (periplasm, n-C16:0), no gene assigned.
- H2O + 1,2-dihexadecanoyl-sn-glycerol 3-phosphate -> 1,2-Diacyl-sn-glycerol (dihexadecanoyl, n-C16:0) + Phosphate in the periplasm. Phosphatidate phosphatase (periplasmic, n-C16:0) (EC 3.1.3.4), no gene assigned.
- H2O + Phosphatidylglycerol (dihexadecanoyl, n-C16:0) -> 2-Acyl-sn-glycero-3-phosphoglycerol (n-C16:0) + H+ + Hexadecanoate (n-C16:0) in the periplasm. Phospholipase A1 (phosphatidylglycerol, n-C16:0) (periplasm), no gene assigned.
- 2 Phosphatidylglycerol (dihexadec-9-enoyl, n-C16:1) <-> Cardiolipin (tetrahexadec-9-enoyl, n-C16:1) + Glycerol in the periplasm. Cardiolipin synthase (periplasmic, n-C16:1), encoded by k141_131_15 or k141_99_18.
- Cardiolipin (tetrahexadec-9-enoyl, n-C16:1) + H2O -> H+ + 1,2-dihexadec-9-enoyl-sn-glycerol 3-phosphate + Phosphatidylglycerol (dihexadec-9-enoyl, n-C16:1) in the periplasm. Cardiolipin hydrolase (periplasm, n-C16:1), no gene assigned.
- H2O + 1,2-dihexadec-9-enoyl-sn-glycerol 3-phosphate -> 1,2-Diacyl-sn-glycerol (dihexadec-9-enoyl, n-C16:1) + Phosphate in the periplasm. Phosphatidate phosphatase (periplasmic, n-C16:1), no gene assigned.
- H2O + Phosphatidylglycerol (dihexadec-9-enoyl, n-C16:1) -> 2-Acyl-sn-glycero-3-phosphoglycerol (n-C16:1) + H+ + Hexadecenoate (n-C16:1) in the periplasm. Phospholipase A1 (phosphatidylglycerol, n-C16:1) (periplasm), no gene assigned.
- 2 Phosphatidylglycerol (dioctadecanoyl, n-C18:0) <-> Cardiolipin (tetraoctadecanoyl, n-C18:0) + Glycerol in the periplasm. Cardiolipin synthase (periplasmic, n-C18:0), encoded by k141_131_15 or k141_99_18.
- Cardiolipin (tetraoctadecanoyl, n-C18:0) + H2O -> H+ + 1,2-dioctadecanoyl-sn-glycerol 3-phosphate + Phosphatidylglycerol (dioctadecanoyl, n-C18:0) in the periplasm. Cardiolipin hydrolase (periplasm, n-C18:0), no gene assigned.
- H2O + 1,2-dioctadecanoyl-sn-glycerol 3-phosphate -> 1,2-Diacyl-sn-glycerol (dioctadecanoyl, n-C18:0) + Phosphate in the periplasm. Phosphatidate phosphatase (periplasmic, n-C18:0), no gene assigned.
- 2 Phosphatidylglycerol (dioctadec-11-enoyl, n-C18:1) <-> Cardiolipin (tetraoctadec-11-enoyl, n-C18:1) + Glycerol in the periplasm. Cardiolipin synthase (periplasmic, n-C18:1), encoded by k141_131_15 or k141_99_18.
- Cardiolipin (tetraoctadec-11-enoyl, n-C18:1) + H2O -> H+ + 1,2-dioctadec-11-enoyl-sn-glycerol 3-phosphate + Phosphatidylglycerol (dioctadec-11-enoyl, n-C18:1) in the periplasm. Cardiolipin hydrolase (periplasm, n-C18:1), no gene assigned.
- H2O + 1,2-dioctadec-11-enoyl-sn-glycerol 3-phosphate -> 1,2-Diacyl-sn-glycerol (dioctadec-11-enoyl, n-C18:1) + Phosphate in the periplasm. Phosphatidate phosphatase (periplasmic, n-C18:1), no gene assigned.
- H2O + Phosphatidylglycerol (dioctadec-11-enoyl, n-C18:1) -> 2-Acyl-sn-glycero-3-phosphoglycerol (n-C18:1) + H+ + Octadecenoate (n-C18:1) in the periplasm. Phospholipase A1 (phosphatidylglycerol, n-C18:1) (periplasm), no gene assigned.
- H2O + Phosphatidylglycerophosphate (ditetradecanoyl, n-C14:0) -> Phosphatidylglycerol (ditetradecanoyl, n-C14:0) + Phosphate in the periplasm. Phosphatidylglycerol phosphate phosphatase (periplasm, n-C14:0), encoded by k141_100_139.
- H2O + Phosphatidylglycerophosphate (ditetradec-7-enoyl, n-C14:1) -> Phosphatidylglycerol (ditetradec-7-enoyl, n-C14:1) + Phosphate in the periplasm. Phosphatidylglycerol phosphate phosphatase (periplasm, n-C14:1), encoded by k141_100_139.
- H2O + Phosphatidylglycerophosphate (dihexadecanoyl, n-C16:0) -> Phosphatidylglycerol (dihexadecanoyl, n-C16:0) + Phosphate in the periplasm. Phosphatidylglycerol phosphate phosphatase (periplasm, n-C16:0) (EC 3.1.3.27), encoded by k141_100_139.
- H2O + Phosphatidylglycerophosphate (dihexadec-9-enoyl, n-C16:1) -> Phosphatidylglycerol (dihexadec-9-enoyl, n-C16:1) + Phosphate in the periplasm. Phosphatidylglycerol phosphate phosphatase (periplasm, n-C16:1) (EC 3.1.3.27), encoded by k141_100_139.
- H2O + Phosphatidylglycerophosphate (dioctadecanoyl, n-C18:0) -> Phosphatidylglycerol (dioctadecanoyl, n-C18:0) + Phosphate in the periplasm. Phosphatidylglycerol phosphate phosphatase (periplasm, n-C18:0) (EC 3.1.3.27), encoded by k141_100_139.
- H2O + Phosphatidylglycerophosphate (dioctadec-11-enoyl, n-C18:1) -> Phosphatidylglycerol (dioctadec-11-enoyl, n-C18:1) + Phosphate in the periplasm. Phosphatidylglycerol phosphate phosphatase (periplasm, n-C18:1) (EC 3.1.3.27), encoded by k141_100_139.
- H2O + Phosphatidylethanolamine (didodecanoyl, n-C12:0) -> 2-Acyl-sn-glycero-3-phosphoethanolamine (n-C12:0) + Dodecanoate (n-C12:0) + H+ in the periplasm. Phospholipase A1 (phosphatidylethanolamine, n-C12:0) (periplasm), no gene assigned.
- H2O + Phosphatidylethanolamine (ditetradecanoyl, n-C14:0) -> 2-Acyl-sn-glycero-3-phosphoethanolamine (n-C14:0) + H+ + Tetradecanoate (n-C14:0) in the periplasm. Phospholipase A1 (phosphatidylethanolamine, n-C14:0) (periplasm), no gene assigned.
- H2O + Phosphatidylethanolamine (ditetradec-7-enoyl, n-C14:1) -> 2-Acyl-sn-glycero-3-phosphoethanolamine (n-C14:1) + H+ + Tetradecenoate (n-C14:1) in the periplasm. Phospholipase A1 (phosphatidylethanolamine, n-C14:1) (periplasm), no gene assigned.
- H2O + Phosphatidylethanolamine (dihexadec-9enoyl, n-C16:1) -> 2-Acyl-sn-glycero-3-phosphoethanolamine (n-C16:1) + H+ + Hexadecenoate (n-C16:1) in the periplasm. Phospholipase A1 (phosphatidylethanolamine, n-C16:1) (periplasm), no gene assigned.
- H2O + Phosphatidylethanolamine (dioctadecanoyl, n-C18:0) -> 2-Acyl-sn-glycero-3-phosphoethanolamine (n-C18:0) + H+ + Octadecanoate (n-C18:0) in the periplasm. Phospholipase A1 (phosphatidylethanolamine, n-C18:0) (periplasm) (EC 3.1.1.32), no gene assigned.
- H2O + Phosphatidylethanolamine (dioctadec-11-enoyl, n-C18:1) -> 2-Acyl-sn-glycero-3-phosphoethanolamine (n-C18:1) + H+ + Octadecenoate (n-C18:1) in the periplasm. Phospholipase A1 (phosphatidylethanolamine, n-C18:1) (periplasm), no gene assigned.

Genes: k141_63_193, k141_69_2, k141_68_26, k141_80_10, k141_131_15, k141_99_18, k141_36_19, k141_90_53, k141_155_74, k141_101_8, k141_157_31, k141_80_47, k141_87_26, k141_100_139, k141_100_137, k141_63_130, k141_63_129